Gut microbiome atlas model msp_0164: genome-scale metabolic model of [Ruminococcus] sp. 2789STDY5608794 & sp. 2789STDY5834890 / Firmicutes bacterium CAG:56 (metagenomic species pangenome msp_0164)
An automatically built model of a metagenomic species pangenome from the Human Gut Microbiome Atlas. It has no gene rules.

The model has 1987 reactions, 1871 metabolites and 0 genes. Metabolites by compartment: cytosol 1710, boundary 155, extracellular 5, extracellularC 1.
The model file names no subsystems; reactions are grouped by the subsystem or pathway that their identifiers have in BiGG, VMH, KEGG or MetaCyc, so a group may be only a fragment of its pathway.

Subsystems (reactions, genes):
- Reactions with no subsystem: 559, 0
- Transport: 169, 0
- Exchange and demand reactions: 145, 0
- Purine metabolism: 79, 0
- Pyrimidine metabolism: 55, 0
- Porphyrin and chlorophyll metabolism: 42, 0
- Fatty acid biosynthesis: 41, 0
- Cysteine and methionine metabolism: 34, 0
- Arginine and proline metabolism: 31, 0
- Glycolysis / Gluconeogenesis: 25, 0
- Galactose metabolism: 25, 0
- Amino sugar and nucleotide sugar metabolism: 24, 0
- Glycine, serine and threonine metabolism: 24, 0
- Starch and sucrose metabolism: 23, 0
- Pentose and glucuronate interconversions: 21, 0
- Nicotinate and nicotinamide metabolism: 20, 0
- Lysine biosynthesis: 20, 0
- Pentose phosphate pathway: 20, 0
- Glycerophospholipid metabolism: 19, 0
- Alanine, aspartate and glutamate metabolism: 18, 0
- Phenylalanine, tyrosine and tryptophan biosynthesis: 18, 0
- Terpenoid backbone biosynthesis: 18, 0
- Aminoacyl-tRNA biosynthesis: 18, 0
- Glycerolipid metabolism: 17, 0
- Fructose and mannose metabolism: 17, 0
- One carbon pool by folate: 17, 0
- Histidine metabolism: 17, 0
- Propanoate metabolism: 16, 0
- Pyruvate metabolism: 14, 0
- Glyoxylate and dicarboxylate metabolism: 14, 0
- Valine, leucine and isoleucine biosynthesis: 14, 0
- Pantothenate and CoA biosynthesis: 13, 0
- Folate biosynthesis: 13, 0
- Peptidoglycan biosynthesis: 13, 0
- Ubiquinone and other terpenoid-quinone biosynthesis: 12, 0
- Drug metabolism - other enzymes: 12, 0
- Riboflavin metabolism: 11, 0
- Citrate cycle (TCA cycle): 11, 0
- Tyrosine metabolism: 11, 0
- Benzoate degradation: 11, 0
- Lipopolysaccharide biosynthesis: 11, 0
- Methane metabolism: 10, 0
- Phenylalanine metabolism: 10, 0
- Thiamine metabolism: 10, 0
- Valine, leucine and isoleucine degradation: 9, 0
- Butanoate metabolism: 9, 0
- Sphingolipid metabolism: 8, 0
- Chloroalkane and chloroalkene degradation: 8, 0
- Nitrogen metabolism: 7, 0
- Vitamin B6 metabolism: 7, 0
- Glutathione metabolism: 7, 0
- Streptomycin biosynthesis: 7, 0
- beta-Alanine metabolism: 7, 0
- Ascorbate and aldarate metabolism: 7, 0
- Selenocompound metabolism: 7, 0
- Sulfur metabolism: 6, 0
- Tryptophan metabolism: 6, 0
- Primary bile acid biosynthesis: 6, 0
- Biosynthesis of unsaturated fatty acids: 6, 0
- Inositol phosphate metabolism: 5, 0
- Retinol metabolism: 5, 0
- Xylene degradation: 5, 0
- D-Glutamine and D-glutamate metabolism: 4, 0
- Lysine degradation: 4, 0
- Aminobenzoate degradation: 4, 0
- D-Arginine and D-ornithine metabolism: 4, 0
- Chlorocyclohexane and chlorobenzene degradation: 4, 0
- Atrazine degradation: 4, 0
- Fatty Acid Degradation: 3, 0
- D-Alanine metabolism: 3, 0
- Cyanoamino acid metabolism: 3, 0
- Carbon fixation in photosynthetic organisms: 3, 0
- Biotin metabolism: 3, 0
- Toluene degradation: 3, 0
- Styrene degradation: 3, 0
- Limonene and pinene degradation: 3, 0
- Lipoic acid metabolism: 3, 0
- alpha-Linolenic acid metabolism: 3, 0
- Nitrotoluene degradation: 3, 0
- Drug metabolism - cytochrome P450: 3, 0
- phytyl diphosphate biosynthesis: 3, 0
- Taurine and hypotaurine metabolism: 2, 0
- Synthesis and degradation of ketone bodies: 2, 0
- Phosphonate and phosphinate metabolism: 2, 0
- Fatty acid elongation: 2, 0
- 4-hydroxyphenylacetate degradation: 2, 0
- L-idonate degradation: 2, 0
- C5-Branched dibasic acid metabolism: 2, 0
- Caprolactam degradation: 2, 0
- Phenylpropanoid biosynthesis: 2, 0
- Butirosin and neomycin biosynthesis: 2, 0
- Polyketide sugar unit biosynthesis: 2, 0
- Naphthalene degradation: 2, 0
- Metabolism of xenobiotics by cytochrome P450: 2, 0
- adenosylcobalamin biosynthesis II (aerobic): 2, 0
- Penicillin and cephalosporin biosynthesis: 2, 0
- Ether lipid metabolism: 2, 0
- Glycosphingolipid biosynthesis - ganglio series: 2, 0
- superpathway of fatty acid biosynthesis II (plant): 2, 0
- (aminomethyl)phosphonate degradation: 1, 0
- nylon-6 oligomer degradation: 1, 0
- pyruvate fermentation to acetate and lactate I: 1, 0
- superoxide radicals degradation: 1, 0
- glucose and glucose-1-phosphate degradation: 1, 0
- superpathway of chorismate metabolism: 1, 0
- S-methyl-5-thio-alpha-D-ribose 1-phosphate degradation II: 1, 0
- trehalose biosynthesis I: 1, 0
- beta-alanine biosynthesis II: 1, 0
- glycerol degradation V: 1, 0
- Biosynthesis of siderophore group nonribosomal peptides: 1, 0
- succinoglycan biosynthesis: 1, 0
- sedoheptulose bisphosphate bypass: 1, 0
- L-lysine biosynthesis I: 1, 0
- Tropane, piperidine and pyridine alkaloid biosynthesis: 1, 0
- methylglyoxal degradation VI: 1, 0
- L-cysteine degradation III: 1, 0
- superpathway of seleno-compound metabolism: 1, 0
- Steroid hormone biosynthesis: 1, 0
- lactose degradation II: 1, 0
- Polycyclic aromatic hydrocarbon degradation: 1, 0
- Ethylbenzene degradation: 1, 0
- poly(ribitol phosphate) wall teichoic acid biosynthesis I (B. subtilis): 1, 0
- acetyl-CoA fermentation to butanoate II: 1, 0
- Biosynthesis of ansamycins: 1, 0
- Biosynthesis of vancomycin group antibiotics: 1, 0
- colanic acid building blocks biosynthesis: 1, 0
- formaldehyde oxidation II (glutathione-dependent): 1, 0
- long-chain fatty acid activation: 1, 0
- N-Glycan biosynthesis: 1, 0
- S-adenosyl-L-methionine cycle I: 1, 0
- UREA CYCLE: 1, 0
- vancomycin resistance I: 1, 0
- heptadecane biosynthesis: 1, 0
- 9-decynoate biosynthesis: 1, 0
- enterobacterial common antigen biosynthesis: 1, 0
- superpathway of branched chain amino acid biosynthesis: 1, 0
- superpathway of phospholipid biosynthesis I (bacteria): 1, 0
- Flavone and flavonol biosynthesis: 1, 0
- 1,5-anhydrofructose degradation: 1, 0
- sulfide oxidation III (persulfide dioxygenase): 1, 0
- ketogluconate metabolism: 1, 0
- ATP biosynthesis: 1, 0
- L-leucine degradation I: 1, 0

Biomass reaction Biomass_Bacteria: 54.613 H2O + 59.98 ATP + 0.001787 NAD + 4.5e-05 NADH + 0.000335 NADPH + 0.000112 NADP + 0.000168 CoA + 0.01128 NH3 + 0.000223 FAD + 0.000223 Pyridoxal phosphate + 0.000223 S-Adenosyl-L-methionine + 0.000279 Acetyl-CoA + 0.2557 L-Glutamate + 0.000223 Heme + 0.003008 Mn2+ + 0.5953 Glycine + 0.003008 Zn2+ + 0.4991 L-Alanine + 0.2091 GTP + 0.3334 L-Lysine + 0.2342 L-Aspartate + 0.000223 GSH + 0.00376 Sulfate + 0.2874 L-Arginine + 0.1298 CTP + 0.2557 L-Glutamine + 0.2097 L-Serine + 0.000223 TPP + 0.003008 Cu2+ + 0.1493 L-Methionine + 0.1401 UTP + 0.004512 Ca2+ + 0.05523 L-Tryptophan + 0.18 L-Phenylalanine + 0.134 L-Tyrosine + 3.1e-05 Malonyl-CoA + 9.8e-05 Succinyl-CoA + 0.08899 L-Cysteine + 0.000223 Tetrahydrofolate + 0.004512 Cl- + 0.4378 L-Leucine + 0.02481 dATP + 0.03327 Putrescine + 0.0921 L-Histidine + 0.000223 5-10-Methylenetetrahydrofolate + 0.2148 L-Proline + 0.2342 L-Asparagine + 0.003008 Co2+ + 0.4119 L-Valine + 0.2465 L-Threonine + 0.000223 10-Formyltetrahydrofolate + 0.000223 Chorismate + 0.000223 Riboflavin + 0.02561 dGTP + 0.007519 Mg + 0.006744 Spermidine + 0.2823 L-Isoleucine + 0.000223 5-Methyltetrahydrofolate + 0.02561 dCTP + 0.02481 TTP + 0.000223 Siroheme + 5.5e-05 Bactoprenyl diphosphate + 0.006767 Fe2+ + 0.006767 fe3 + 0.001345 two linked disacharide tripeptide murein units (uncrosslinked, middle of chain) + 0.000605 two disacharide linked murein units, tripeptide crosslinked tetrapeptide (A2pm->D-ala) (middle of chain) + 0.005381 two linked disacharide tetrapeptide murein units (uncrosslinked, middle of chain) + 0.005448 two disacharide linked murein units, tetrapeptide corsslinked tetrapeptide (A2pm->D-ala) (middle of chain) + 0.000673 three disacharide linked murein units (tetrapeptide crosslinked tetrapeptide (A2pm->D-ala) & tetrapeptide corsslinked tetrapeptide (A2pm->D-ala)) (middle of chain) => 59.81 ADP + 58.8062 Phosphate + 0.7498 PPi + 59.81 H+ + Biomass